A KEGG organism pathway
Organism: Pseudomonas simiae PCL1751 (Prokaryotes > Bacteria > other Gammaproteobacteria > Pseudomonas)
Genes are placed on KEGG's reference pathway by orthology. The organism may not use every step.

[Reaction sequence 1]
(1) Nitrate => Nitrite. Nitrite + Acceptor + H2O <=> Nitrate + Reduced acceptor (R00798, EC 1.7.99.-). Catalysed by nitrate reductase / nitrite oxidoreductase, alpha subunit: narG (PF1751_v1c30660); nitrate reductase / nitrite oxidoreductase, beta subunit: narH (PF1751_v1c30650); nitrate reductase gamma subunit: narI (PF1751_v1c30630). Alternatively: Nitrate + Hydroquinone <=> Nitrite + Quinone + H2O (R09497, EC 1.7.5.1). Catalysed by nitrate reductase / nitrite oxidoreductase, alpha subunit: narG; nitrate reductase / nitrite oxidoreductase, beta subunit: narH; nitrate reductase gamma subunit: narI.
(2) Nitrite => Ammonia. Ammonia + 3 NAD+ + 2 H2O <=> Nitrite + 3 NADH + 3 H+ (R00787, EC 1.7.1.15). Catalysed by nitrite reductase (NADH) large subunit: nirB (PF1751_v1c28680); nitrite reductase (NADH) small subunit: nirD (PF1751_v1c28670).

Name of this pathway: Nitrogen cycle - Pseudomonas simiae PCL1751
KEGG pathway pfw01310
Class: Pathway map

[Modules complete in this genome]
  Dissimilatory nitrate reduction, nitrate => ammonia (M00530)
